Lactobacillus jensenii 27-2-CHN (Tjmoutinho/Lactobacillus): Galactose metabolism
Organism: Lactobacillus jensenii
15 reactions and 16 genes.
The model file names no subsystems; reactions are grouped by the subsystem or pathway that their identifiers have in BiGG, VMH, KEGG or MetaCyc, so a group may be only a fragment of its pathway.

1. UTP:D-Tagatose 6-phosphate 1-phosphotransferase, EC 2.7.1.11
   UTP + D-Tagatose 6-phosphate ⇌ UDP + H+ + D-Tagatose 1,6-biphosphate  (cytosol)
   Genes: 575606_._3_._peg_._939 or 575606_._3_._peg_._940

2. CTP:D-Tagatose 6-phosphate 1-phosphotransferase, EC 2.7.1.11
   CTP + D-Tagatose 6-phosphate ⇌ H+ + CDP + D-Tagatose 1,6-biphosphate  (cytosol)
   Genes: 575606_._3_._peg_._939 or 575606_._3_._peg_._940

3. ATP:D-tagatose-6-phosphate 1-phosphotransferase, EC 2.7.1.11, 2.7.1.144, 2.7.1.56
   ATP + D-Tagatose 6-phosphate ⇌ ADP + H+ + D-Tagatose 1,6-biphosphate  (cytosol)
   Genes: 575606_._3_._peg_._826 or 575606_._3_._peg_._731 or (575606_._3_._peg_._939 or 575606_._3_._peg_._940) or 575606_._3_._peg_._513

4. ITP:D-Tagatose 6-phosphate 1-phosphotransferase, EC 2.7.1.11
   ITP + D-Tagatose 6-phosphate ⇌ H+ + IDP + D-Tagatose 1,6-biphosphate  (cytosol)
   Genes: 575606_._3_._peg_._939 or 575606_._3_._peg_._940

5. D-Galactonate hydro-lyase, EC 4.2.1.6
   D-Galactonate → H2O + 2-Dehydro-3-deoxy-D-galactonate  (cytosol)
   Genes: 575606_._3_._peg_._774 or 575606_._3_._peg_._774

6. UDPglucose 4-epimerase, EC 5.1.3.2
   UDP-glucose ⇌ UDP-galactose  (cytosol)
   Genes: 575606_._3_._peg_._512 or 575606_._3_._peg_._915

7. UDP-D-galactopyranose furanomutase, EC 5.4.99.9
   UDP-galactose ⇌ UDP-D-galacto-1,4-furanose  (cytosol)
   Genes: 575606_._3_._peg_._748

8. UTP:alpha-D-galactose-1-phosphate uridylyltransferase, EC 2.7.7.10
   UTP + D-Galactose 1-phosphate ⇌ PPi + UDP-galactose  (cytosol)
   Genes: 575606_._3_._peg_._1195 or 575606_._3_._peg_._511 or 575606_._3_._peg_._547

9. a-galactosidase (stachyose), EC 3.2.1.22
   H2O + Stachyose → Galactose + Melitose  (cytosol)
   Genes: 575606_._3_._peg_._1399 or 575606_._3_._peg_._277

10. melibiose galactohydrolase, EC 3.2.1.22
   H2O + Melibiose ⇌ D-Glucose + Galactose  (cytosol)
   Genes: 575606_._3_._peg_._1399 or 575606_._3_._peg_._277

11. ATP:D-galactose 1-phosphotransferase, EC 2.7.1.6
   ATP + Galactose ⇌ ADP + H+ + D-Galactose 1-phosphate  (cytosol)
   Genes: 575606_._3_._peg_._513

12. Raffinose galactohydrolase, EC 3.2.1.22
   H2O + Melitose → Sucrose + Galactose  (cytosol)
   Genes: 575606_._3_._peg_._1399 or 575606_._3_._peg_._277

13. sucrose glucohydrolase, EC 3.2.1.10, 3.2.1.20, 3.2.1.48
   H2O + Sucrose → D-Glucose + D-Fructose  (cytosol)
   Genes: 575606_._3_._peg_._895

14. Lactose 6-phosphate 6-phosphogalactohydrolase, EC 3.2.1.85
   H2O + Lactose-6-phosphate → beta-D-Glucose + 6-Phospho-D-galactose  (cytosol)
   Genes: 575606_._3_._peg_._88

15. rxn03838, EC 3.2.1.22
   H2O + Manninotriose → Galactose + Melibiose  (cytosol)
   Genes: 575606_._3_._peg_._1399 or 575606_._3_._peg_._277